One subsystem of Shewanella_putrefaciens_CN-32_SEED_model (yw595/SEED), a genome-scale metabolic model of Shewanella putrefaciens: 3 reactions and 3 genes.

1. (R)-S-Lactoylglutathione methylglyoxal-lyase (isomerizing), EC 4.4.1.5
   (R)-S-Lactoylglutathione <-> GSH + 2-Oxopropanal  (cytosol)
   Genes: peg.2203

2. S-(2-Hydroxyacyl)glutathione hydrolase, EC 3.1.2.6
   H2O + (R)-S-Lactoylglutathione -> GSH + H+ + D-Lactate  (cytosol)
   Genes: peg.1850

3. Glycerone-phosphate phospho-lyase, EC 4.2.3.3
   Glycerone-phosphate -> Phosphate + H+ + 2-Oxopropanal  (cytosol)
   Genes: peg.1367

Subsystem: Methylglyoxal Metabolism